One subsystem of Path2Models BMID000000141412, a genome-scale metabolic model of Staphylococcus aureus (strain JH9): 6 reactions and 6 genes.
The model assigns no subsystems; reactions are grouped by the KEGG pathway of their KEGG reaction, so a group may be only a fragment of its pathway. Arrows are two-way because the pipeline did not curate directions.

reaction | equation | compartment | EC | gene rule | PMID
R07765 | H(+) + NADH(2-) + (2E)-Octadecenoyl-[acp] <=> Octadecanoyl-[acyl-carrier protein] + NAD(+) | intracellular | 1.3.1.93 | SaurJH9_1009 | -
R07764 | H2O + (2E)-Octadecenoyl-[acp] <=> 3-Hydroxyoctadecanoyl-[acp] | intracellular | 4.2.1.134 | SaurJH9_2135 | -
R07763 | H(+) + 3-Oxostearoyl-[acp] + NADPH <=> 3-Hydroxyoctadecanoyl-[acp] + NADP(+) | intracellular | 1.1.1.100 | SaurJH9_1290 or SaurJH9_1340 | -
R07759 | H(+) + 3-oxooctadecanoyl-CoA(4-) + NADPH <=> 3-hydroxyoctadecanoyl-CoA(4-) + NADP(+) | intracellular | 1.1.1.-, 1.1.1.211, 1.1.1.330 | SaurJH9_1290 or SaurJH9_1340 | -
R07762 | CO(2) + 3-Oxostearoyl-[acp] + holo-[acyl-carrier protein] <=> carboxyacetyl-[acyl-carrier protein] + palmitoyl-[acyl-carrier protein] | intracellular | 2.3.1.179, 2.3.1.199, 2.3.1.41 | SaurJH9_0983 | -
Palmitoyl-CoA hydrolase | H2O + palmitoyl-CoA <=> H(+) + palmitate + CoA | intracellular | 3.1.2.2, 3.1.2.22 | SaurJH9_0218 | -

Genes: SaurJH9_1009, SaurJH9_2135, SaurJH9_0983, SaurJH9_1290, SaurJH9_1340, SaurJH9_0218

Subsystem: Biosynthesis of unsaturated fatty acids